AGORA2 Streptococcus agalactiae BSU260: Fatty acid synthesis
Organism: Streptococcus agalactiae BSU260
120 reactions and 9 genes.

1. 10-methyl-undecanoyl-ACPmalonyl-[acyl-carrier-protein] C-acyltransferase (decarboxylating) (3OAS10M11), EC 2.3.1.41
   10-methyl-undecanoyl-ACP + proton + Malonyl-[acyl-carrier protein] -> 12-methyl-3-oxo-tridecanoyl-ACP + acyl carrier protein + Carbon dioxide  (cytosol)
   Genes: (SAG0100_RS115190 or SAG0100_RS120300) and SAG0100_RS120275
   MetaNetX MNXR47572

2. 12-methyl-3-oxo-tridecanoyl-ACPNADP+ oxidoreductase (3OAR12M13), EC 1.1.1.100
   12-methyl-3-oxo-tridecanoyl-ACP + proton + Nicotinamide adenine dinucleotide phosphate - reduced <-> 12-methyl-3-hydroxy-tridecanoyl-ACP + Nicotinamide adenine dinucleotide phosphate  (cytosol)
   Genes: SAG0100_RS115225 or SAG0100_RS120295
   MetaNetX MNXR27700

3. 12-methyl-tridecanoyl-ACPmalonyl-[acyl-carrier-protein] C-acyltransferase (decarboxylating) (3OAS12M13), EC 2.3.1.41
   12-methyl-tridecanoyl-ACP + proton + Malonyl-[acyl-carrier protein] -> 14-methyl-3-oxo-pentadecanoyl-ACP + acyl carrier protein + Carbon dioxide  (cytosol)
   Genes: SAG0100_RS120275 and (SAG0100_RS120300 or SAG0100_RS115190)
   MetaNetX MNXR47573

4. 14-methyl-3-oxo-pentadecanoyl-ACPNADP+ oxidoreductase (3OAR14M15), EC 1.1.1.100
   14-methyl-3-oxo-pentadecanoyl-ACP + proton + Nicotinamide adenine dinucleotide phosphate - reduced <-> 14-methyl-3-hydroxy-pentadecanoyl-ACP + Nicotinamide adenine dinucleotide phosphate  (cytosol)
   Genes: SAG0100_RS120295 or SAG0100_RS115225
   MetaNetX MNXR27704

5. 2-methylpropionyl-ACPmalonyl-[acyl-carrier-protein] C-acyltransferase (decarboxylating) (3OAS2M3), EC 2.3.1.41
   2-methylpropionyl-ACP,isobutyryl-ACP + proton + Malonyl-[acyl-carrier protein] -> 4-methyl-3-oxo-pentanoyl-ACP + acyl carrier protein + Carbon dioxide  (cytosol)
   Genes: (SAG0100_RS120300 or SAG0100_RS115190) and SAG0100_RS120275
   MetaNetX MNXR47568

6. 4-methyl-3-oxo-pentanoyl-ACPNADP+ oxidoreductase (3OAR4M5), EC 1.1.1.100
   4-methyl-3-oxo-pentanoyl-ACP + proton + Nicotinamide adenine dinucleotide phosphate - reduced <-> 4-methyl-3-hydroxy-pentanoyl-ACP + Nicotinamide adenine dinucleotide phosphate  (cytosol)
   Genes: SAG0100_RS120295 or SAG0100_RS115225
   MetaNetX MNXR27684

7. 3-methylbutanoyl-ACPmalonyl-[acyl-carrier-protein] C-acyltransferase (decarboxylating) (3OAS3M4), EC 2.3.1.41
   3-methylbutanoyl-ACP,isovaleryl-ACP + proton + Malonyl-[acyl-carrier protein] -> 5-methyl-3-oxo-hexanoyl-ACP + acyl carrier protein + Carbon dioxide  (cytosol)
   Genes: (SAG0100_RS120300 or SAG0100_RS115190) and SAG0100_RS120275
   MetaNetX MNXR47561

8. 5-methyl-3-oxo-hexanoyl-ACPNADP+ oxidoreductase (3OAR5M6), EC 1.1.1.100
   5-methyl-3-oxo-hexanoyl-ACP + proton + Nicotinamide adenine dinucleotide phosphate - reduced <-> 5-methyl-3-hydroxy-hexanoyl-ACP + Nicotinamide adenine dinucleotide phosphate  (cytosol)
   Genes: SAG0100_RS120295 or SAG0100_RS115225
   MetaNetX MNXR27659

9. 5-methyl-3-hydroxy-hexanoyl-ACP hydro-lyase (3HAD5M6), EC 4.2.1.59
   5-methyl-3-hydroxy-hexanoyl-ACP -> 5-methyl-trans-hex-2-enoyl-ACP + Water  (cytosol)
   MetaNetX MNXR27660

10. 5mthex2eACP[c][e]:nad[c]P+ oxidoreductase (A-specific) (EAR5M6), EC 1.3.1.10
   5-methyl-trans-hex-2-enoyl-ACP + proton + Nicotinamide adenine dinucleotide phosphate - reduced -> 5-methyl-hexanoyl-ACP + Nicotinamide adenine dinucleotide phosphate  (cytosol)
   MetaNetX MNXR27661

11. 5-methyl-hexanoyl-ACPmalonyl-[acyl-carrier-protein] C-acyltransferase (decarboxylating) (3OAS5M6), EC 2.3.1.41
   5-methyl-hexanoyl-ACP + proton + Malonyl-[acyl-carrier protein] -> 7-methyl-3-oxo-octanoyl-ACP + acyl carrier protein + Carbon dioxide  (cytosol)
   Genes: (SAG0100_RS120300 or SAG0100_RS115190) and SAG0100_RS120275
   MetaNetX MNXR47562

12. 7-methyl-3-oxo-octanoyl-ACPNADP+ oxidoreductase (3OAR7M8), EC 1.1.1.100
   7-methyl-3-oxo-octanoyl-ACP + proton + Nicotinamide adenine dinucleotide phosphate - reduced <-> 7-methyl-3-hydroxy-octanoyl-ACP + Nicotinamide adenine dinucleotide phosphate  (cytosol)
   Genes: SAG0100_RS115225 or SAG0100_RS120295
   MetaNetX MNXR27663

13. 7-methyl-3-hydroxy-octanoyl-ACP hydro-lyase (3HAD7M8), EC 4.2.1.59
   7-methyl-3-hydroxy-octanoyl-ACP -> 7-methyl-trans-oct-2-enoyl-ACP + Water  (cytosol)
   MetaNetX MNXR27664

14. 7mtoct2eACP[c][e]:nad[c]P+ oxidoreductase (A-specific) (EAR7M8), EC 1.3.1.10
   7-methyl-trans-oct-2-enoyl-ACP + proton + Nicotinamide adenine dinucleotide phosphate - reduced -> 7-methyl-octanoyl-ACP + Nicotinamide adenine dinucleotide phosphate  (cytosol)
   MetaNetX MNXR27665

15. 7-methyl-octanoyl-ACPmalonyl-[acyl-carrier-protein] C-acyltransferase (decarboxylating) (3OAS7M8), EC 2.3.1.41
   7-methyl-octanoyl-ACP + proton + Malonyl-[acyl-carrier protein] -> 9-methyl-3-oxo-decanoyl-ACP + acyl carrier protein + Carbon dioxide  (cytosol)
   Genes: SAG0100_RS120275 and (SAG0100_RS120300 or SAG0100_RS115190)
   MetaNetX MNXR47563

16. 9-methyl-3-oxo-decanoyl-ACPNADP+ oxidoreductase (3OAR9M10), EC 1.1.1.100
   9-methyl-3-oxo-decanoyl-ACP + proton + Nicotinamide adenine dinucleotide phosphate - reduced <-> 9-methyl-3-hydroxy-decanoyl-ACP + Nicotinamide adenine dinucleotide phosphate  (cytosol)
   Genes: SAG0100_RS115225 or SAG0100_RS120295
   MetaNetX MNXR27667

17. 9-methyl-3-hydroxy-decanoyl-ACP hydro-lyase (3HAD9M10), EC 4.2.1.59
   9-methyl-3-hydroxy-decanoyl-ACP -> 9-methyl-trans-dec-2-enoyl-ACP + Water  (cytosol)
   MetaNetX MNXR27668

18. 9-methyl-trans-dec-2-enoyl-ACPNAD+ oxidoreductase (A-specific) (EAR9M10x), EC 1.3.1.9
   9-methyl-trans-dec-2-enoyl-ACP + proton + Nicotinamide adenine dinucleotide - reduced -> 9-methyl-decanoyl-ACP + Nicotinamide adenine dinucleotide  (cytosol)
   MetaNetX MNXR27715

19. 9-methyl-decanoyl-ACPmalonyl-[acyl-carrier-protein] C-acyltransferase (decarboxylating) (3OAS9M10), EC 2.3.1.41
   9-methyl-decanoyl-ACP + proton + Malonyl-[acyl-carrier protein] -> 11-methyl-3-oxo-dodecanoyl-ACP + acyl carrier protein + Carbon dioxide  (cytosol)
   Genes: (SAG0100_RS115190 or SAG0100_RS120300) and SAG0100_RS120275
   MetaNetX MNXR47564

20. 11-methyl-3-oxo-dodecanoyl-ACPNADP+ oxidoreductase (3OAR11M12), EC 1.1.1.100
   11-methyl-3-oxo-dodecanoyl-ACP + proton + Nicotinamide adenine dinucleotide phosphate - reduced <-> 11-methyl-3-hydroxy-dodecanoyl-ACP + Nicotinamide adenine dinucleotide phosphate  (cytosol)
   Genes: SAG0100_RS115225 or SAG0100_RS120295
   MetaNetX MNXR27671

21. 11-methyl-3-hydroxy-dodecanoyl-ACP hydro-lyase (3HAD11M12), EC 4.2.1.59
   11-methyl-3-hydroxy-dodecanoyl-ACP -> 11-methyl-trans-dodec-2-enoyl-ACP + Water  (cytosol)
   MetaNetX MNXR27672

22. 11-methyl-trans-dodec-2-enoyl-ACPNAD+ oxidoreductase (A-specific) (EAR11M12x), EC 1.3.1.9
   11-methyl-trans-dodec-2-enoyl-ACP + proton + Nicotinamide adenine dinucleotide - reduced -> 11-methyl-dodecanoyl-ACP + Nicotinamide adenine dinucleotide  (cytosol)
   MetaNetX MNXR27716

23. 11-methyl-dodecanoyl-ACPmalonyl-[acyl-carrier-protein] C-acyltransferase (decarboxylating) (3OAS11M12), EC 2.3.1.41
   11-methyl-dodecanoyl-ACP + proton + Malonyl-[acyl-carrier protein] -> 13-methyl-3-oxo-tetra-decanoyl-ACP + acyl carrier protein + Carbon dioxide  (cytosol)
   Genes: SAG0100_RS120275 and (SAG0100_RS120300 or SAG0100_RS115190)
   MetaNetX MNXR47565

24. 13-methyl-3-oxo-tetra-decanoyl-ACPNADP+ oxidoreductase (3OAR13M14), EC 1.1.1.100
   13-methyl-3-oxo-tetra-decanoyl-ACP + proton + Nicotinamide adenine dinucleotide phosphate - reduced <-> 13-methyl-3-hydroxy-tetra-decanoyl-ACP + Nicotinamide adenine dinucleotide phosphate  (cytosol)
   Genes: SAG0100_RS120295 or SAG0100_RS115225
   MetaNetX MNXR27675

25. 13-methyl-3-hydroxy-tetra-decanoyl-ACP hydro-lyase (3HAD13M14), EC 4.2.1.59
   13-methyl-3-hydroxy-tetra-decanoyl-ACP -> 13-methyl-trans-tetra-dec-2-enoyl-ACP + Water  (cytosol)
   MetaNetX MNXR27676

26. 13-methyl-trans-tetra-dec-2-enoyl-ACPNAD+ oxidoreductase (A-specific) (EAR13M14x), EC 1.3.1.9
   13-methyl-trans-tetra-dec-2-enoyl-ACP + proton + Nicotinamide adenine dinucleotide - reduced -> 13-methyl-tetra-decanoyl-ACP + Nicotinamide adenine dinucleotide  (cytosol)
   MetaNetX MNXR27717

27. 13-methyl-tetra-decanoyl-ACPmalonyl-[acyl-carrier-protein] C-acyltransferase (decarboxylating) (3OAS13M14), EC 2.3.1.41
   13-methyl-tetra-decanoyl-ACP + proton + Malonyl-[acyl-carrier protein] -> 15-methyl-3-oxo-hexa-decanoyl-ACP + acyl carrier protein + Carbon dioxide  (cytosol)
   Genes: SAG0100_RS120275 and (SAG0100_RS120300 or SAG0100_RS115190)
   MetaNetX MNXR47566

28. 15-methyl-3-oxo-hexa-decanoyl-ACPNADP+ oxidoreductase (3OAR15M16), EC 1.1.1.100
   15-methyl-3-oxo-hexa-decanoyl-ACP + proton + Nicotinamide adenine dinucleotide phosphate - reduced <-> 15-methyl-3-hydroxy-hexa-decanoyl-ACP + Nicotinamide adenine dinucleotide phosphate  (cytosol)
   Genes: SAG0100_RS115225 or SAG0100_RS120295
   MetaNetX MNXR27679

29. 15-methyl-3-hydroxy-hexa-decanoyl-ACP hydro-lyase (3HAD15M16), EC 4.2.1.59
   15-methyl-3-hydroxy-hexa-decanoyl-ACP -> 15-methyl-trans-hexa-dec-2-enoyl-ACP + Water  (cytosol)
   MetaNetX MNXR27680

30. 15mtpalm2eACP[c][e]:nad[c]P+ oxidoreductase (A-specific) (EAR15M16), EC 1.3.1.10
   15-methyl-trans-hexa-dec-2-enoyl-ACP + proton + Nicotinamide adenine dinucleotide phosphate - reduced -> 15-methyl-hexa-decanoyl-ACP + Nicotinamide adenine dinucleotide phosphate  (cytosol)
   MetaNetX MNXR27681

31. 4-methyl-3-oxo-hexanoyl-ACPmalonyl-[acyl-carrier-protein] C-acyltransferase (decarboxylating) (3OAS4M3O6), EC 2.3.1.41
   2-methylbutanoyl-ACP,2-methylbutyryl-ACP + proton + Malonyl-[acyl-carrier protein] -> 4-methyl-3-oxo-hexanoyl-ACP + acyl carrier protein + Carbon dioxide  (cytosol)
   Genes: (SAG0100_RS120300 or SAG0100_RS115190) and SAG0100_RS120275
   MetaNetX MNXR47554

32. 4-methyl-3-oxo-hexanoyl-ACPNADP+ oxidoreductase (3OAR4M6), EC 1.1.1.100
   4-methyl-3-oxo-hexanoyl-ACP + proton + Nicotinamide adenine dinucleotide phosphate - reduced <-> 4-methyl-3-hydroxy-hexanoyl-ACP + Nicotinamide adenine dinucleotide phosphate  (cytosol)
   Genes: SAG0100_RS120295 or SAG0100_RS115225
   MetaNetX MNXR27634

33. 4-methyl-3-hydroxy-hexanoyl-ACP hydro-lyase (3HAD4M6), EC 4.2.1.59
   4-methyl-3-hydroxy-hexanoyl-ACP -> 4-methyl-trans-hex-2-enoyl-ACP + Water  (cytosol)
   MetaNetX MNXR27635

34. 4mthex2eACP[c][e]:nad[c]P+ oxidoreductase (A-specific) (EAR4M6), EC 1.3.1.10
   4-methyl-trans-hex-2-enoyl-ACP + proton + Nicotinamide adenine dinucleotide phosphate - reduced -> 4-methyl-hexanoyl-ACP + Nicotinamide adenine dinucleotide phosphate  (cytosol)
   MetaNetX MNXR27636

35. 4-methyl-hexanoyl-ACPmalonyl-[acyl-carrier-protein] C-acyltransferase (decarboxylating) (3OAS4M6), EC 2.3.1.41
   4-methyl-hexanoyl-ACP + proton + Malonyl-[acyl-carrier protein] -> 6-methyl-3-oxo-octanoyl-ACP + acyl carrier protein + Carbon dioxide  (cytosol)
   Genes: SAG0100_RS120275 and (SAG0100_RS120300 or SAG0100_RS115190)
   MetaNetX MNXR47555

36. 6-methyl-3-oxo-octanoyl-ACPNADP+ oxidoreductase (3OAR6M8), EC 1.1.1.100
   6-methyl-3-oxo-octanoyl-ACP + proton + Nicotinamide adenine dinucleotide phosphate - reduced <-> 6-methyl-3-hydroxy-octanoyl-ACP + Nicotinamide adenine dinucleotide phosphate  (cytosol)
   Genes: SAG0100_RS115225 or SAG0100_RS120295
   MetaNetX MNXR27638

37. 6-methyl-3-hydroxy-octanoyl-ACP hydro-lyase (3HAD6M8), EC 4.2.1.59
   6-methyl-3-hydroxy-octanoyl-ACP -> 6-methyl-trans-oct-2-enoyl-ACP + Water  (cytosol)
   MetaNetX MNXR27639

38. 6-methyl-trans-oct-2-enoyl-ACPNAD+ oxidoreductase (A-specific) (EAR6M8x), EC 1.3.1.9
   6-methyl-trans-oct-2-enoyl-ACP + proton + Nicotinamide adenine dinucleotide - reduced -> 6-methyl-octanoyl-ACP + Nicotinamide adenine dinucleotide  (cytosol)
   MetaNetX MNXR27708

39. 6-methyl-octanoyl-ACPmalonyl-[acyl-carrier-protein] C-acyltransferase (decarboxylating) (3OAS6M8), EC 2.3.1.41
   6-methyl-octanoyl-ACP + proton + Malonyl-[acyl-carrier protein] -> 8-methyl-3-oxo-decanoyl-ACP + acyl carrier protein + Carbon dioxide  (cytosol)
   Genes: SAG0100_RS120275 and (SAG0100_RS120300 or SAG0100_RS115190)
   MetaNetX MNXR47556

40. 8-methyl-3-oxo-decanoyl-ACPNADP+ oxidoreductase (3OAR8M10), EC 1.1.1.100
   8-methyl-3-oxo-decanoyl-ACP + proton + Nicotinamide adenine dinucleotide phosphate - reduced <-> 8-methyl-3-hydroxy-decanoyl-ACP + Nicotinamide adenine dinucleotide phosphate  (cytosol)
   Genes: SAG0100_RS120295 or SAG0100_RS115225
   MetaNetX MNXR27642

41. 8-methyl-3-hydroxy-decanoyl-ACP hydro-lyase (3HAD8M10), EC 4.2.1.59
   8-methyl-3-hydroxy-decanoyl-ACP -> 8-methyl-trans-dec-2-enoyl-ACP + Water  (cytosol)
   MetaNetX MNXR27643

42. 8-methyl-trans-dec-2-enoyl-ACPNAD+ oxidoreductase (A-specific) (EAR8M10x), EC 1.3.1.9
   8-methyl-trans-dec-2-enoyl-ACP + proton + Nicotinamide adenine dinucleotide - reduced -> 8-methyl-decanoyl-ACP + Nicotinamide adenine dinucleotide  (cytosol)
   MetaNetX MNXR27709

43. 8-methyl-decanoyl-ACPmalonyl-[acyl-carrier-protein] C-acyltransferase (decarboxylating) (3OAS8M10), EC 2.3.1.41
   8-methyl-decanoyl-ACP + proton + Malonyl-[acyl-carrier protein] -> 10-methyl-3-oxo-dodecanoyl-ACP + acyl carrier protein + Carbon dioxide  (cytosol)
   Genes: (SAG0100_RS120300 or SAG0100_RS115190) and SAG0100_RS120275
   MetaNetX MNXR47557

44. 10-methyl-3-oxo-dodecanoyl-ACPNADP+ oxidoreductase (3OAR10M12), EC 1.1.1.100
   10-methyl-3-oxo-dodecanoyl-ACP + proton + Nicotinamide adenine dinucleotide phosphate - reduced <-> 10-methyl-3-hydroxy-dodecanoyl-ACP + Nicotinamide adenine dinucleotide phosphate  (cytosol)
   Genes: SAG0100_RS120295 or SAG0100_RS115225
   MetaNetX MNXR27646

45. 10-methyl-3-hydroxy-dodecanoyl-ACP hydro-lyase (3HAD10M12), EC 4.2.1.59
   10-methyl-3-hydroxy-dodecanoyl-ACP -> 10-methyl-trans-dodec-2-enoyl-ACP + Water  (cytosol)
   MetaNetX MNXR27647

46. 10mtddec2eACP[c][e]:nad[c]P+ oxidoreductase (A-specific) (EAR10M12), EC 1.3.1.10
   10-methyl-trans-dodec-2-enoyl-ACP + proton + Nicotinamide adenine dinucleotide phosphate - reduced -> 10-methyl-dodecanoyl-ACP + Nicotinamide adenine dinucleotide phosphate  (cytosol)
   MetaNetX MNXR27648

47. 10-methyl-dodecanoyl-ACPmalonyl-[acyl-carrier-protein] C-acyltransferase (decarboxylating) (3OAS10M12), EC 2.3.1.41
   10-methyl-dodecanoyl-ACP + proton + Malonyl-[acyl-carrier protein] -> 12-methyl-3-oxo-tetra-decanoyl-ACP + acyl carrier protein + Carbon dioxide  (cytosol)
   Genes: SAG0100_RS120275 and (SAG0100_RS115190 or SAG0100_RS120300)
   MetaNetX MNXR47558

48. 12-methyl-3-oxo-tetra-decanoyl-ACPNADP+ oxidoreductase (3OAR12M14), EC 1.1.1.100
   12-methyl-3-oxo-tetra-decanoyl-ACP + proton + Nicotinamide adenine dinucleotide phosphate - reduced <-> 12-methyl-3-hydroxy-tetra-decanoyl-ACP + Nicotinamide adenine dinucleotide phosphate  (cytosol)
   Genes: SAG0100_RS120295 or SAG0100_RS115225
   MetaNetX MNXR27650

49. 12-methyl-3-hydroxy-tetra-decanoyl-ACP hydro-lyase (3HAD12M14), EC 4.2.1.59
   12-methyl-3-hydroxy-tetra-decanoyl-ACP -> 12-methyl-trans-tetra-dec-2-enoyl-ACP + Water  (cytosol)
   MetaNetX MNXR27651

50. 12-methyl-trans-tetra-dec-2-enoyl-ACPNAD+ oxidoreductase (A-specific) (EAR12M14x), EC 1.3.1.9
   12-methyl-trans-tetra-dec-2-enoyl-ACP + proton + Nicotinamide adenine dinucleotide - reduced -> 12-methyl-tetra-decanoyl-ACP + Nicotinamide adenine dinucleotide  (cytosol)
   MetaNetX MNXR27711

51. 12-methyl-tetra-decanoyl-ACPmalonyl-[acyl-carrier-protein] C-acyltransferase (decarboxylating) (3OAS12M14), EC 2.3.1.41
   12-methyl-tetra-decanoyl-ACP + proton + Malonyl-[acyl-carrier protein] -> 14-methyl-3-oxo-hexa-decanoyl-ACP + acyl carrier protein + Carbon dioxide  (cytosol)
   Genes: SAG0100_RS120275 and (SAG0100_RS120300 or SAG0100_RS115190)
   MetaNetX MNXR47559

52. 14-methyl-3-oxo-hexa-decanoyl-ACPNADP+ oxidoreductase (3OAR14M16), EC 1.1.1.100
   14-methyl-3-oxo-hexa-decanoyl-ACP + proton + Nicotinamide adenine dinucleotide phosphate - reduced <-> 14-methyl-3-hydroxy-hexa-decanoyl-ACP + Nicotinamide adenine dinucleotide phosphate  (cytosol)
   Genes: SAG0100_RS120295 or SAG0100_RS115225
   MetaNetX MNXR27654

53. 14-methyl-3-hydroxy-hexa-decanoyl-ACP hydro-lyase (3HAD14M16), EC 4.2.1.59
   14-methyl-3-hydroxy-hexa-decanoyl-ACP -> 14-methyl-trans-hexa-dec-2-enoyl-ACP + Water  (cytosol)
   MetaNetX MNXR27655

54. 14mtpalm2eACP[c][e]:nad[c]P+ oxidoreductase (A-specific) (EAR14M16), EC 1.3.1.10
   14-methyl-trans-hexa-dec-2-enoyl-ACP + proton + Nicotinamide adenine dinucleotide phosphate - reduced -> 14-methyl-hexa-decanoyl-ACP + Nicotinamide adenine dinucleotide phosphate  (cytosol)
   MetaNetX MNXR27656

55. 4-methyl-pentanoyl-ACPmalonyl-[acyl-carrier-protein] C-acyltransferase (decarboxylating) (3OAS4M5), EC 2.3.1.41
   4-methyl-pentanoyl-ACP + proton + Malonyl-[acyl-carrier protein] -> 6-methyl-3-oxo-heptanoyl-ACP + acyl carrier protein + Carbon dioxide  (cytosol)
   Genes: SAG0100_RS120275 and (SAG0100_RS115190 or SAG0100_RS120300)
   MetaNetX MNXR47569

56. 6-methyl-3-oxo-heptanoyl-ACPNADP+ oxidoreductase (3OAR6M7), EC 1.1.1.100
   6-methyl-3-oxo-heptanoyl-ACP + proton + Nicotinamide adenine dinucleotide phosphate - reduced <-> 6-methyl-3-hydroxy-heptanoyl-ACP + Nicotinamide adenine dinucleotide phosphate  (cytosol)
   Genes: SAG0100_RS115225 or SAG0100_RS120295
   MetaNetX MNXR27688

57. 6-methyl-heptanoyl-ACPmalonyl-[acyl-carrier-protein] C-acyltransferase (decarboxylating) (3OAS6M7), EC 2.3.1.41
   6-methyl-heptanoyl-ACP + proton + Malonyl-[acyl-carrier protein] -> 8-methyl-3-oxo-nonanoyl-ACP + acyl carrier protein + Carbon dioxide  (cytosol)
   Genes: SAG0100_RS120275 and (SAG0100_RS120300 or SAG0100_RS115190)
   MetaNetX MNXR47570

58. 8-methyl-3-oxo-nonanoyl-ACPNADP+ oxidoreductase (3OAR8M9), EC 1.1.1.100
   8-methyl-3-oxo-nonanoyl-ACP + proton + Nicotinamide adenine dinucleotide phosphate - reduced <-> 8-methyl-3-hydroxy-nonanoyl-ACP + Nicotinamide adenine dinucleotide phosphate  (cytosol)
   Genes: SAG0100_RS115225 or SAG0100_RS120295
   MetaNetX MNXR27692

59. 8-methyl-nonanoyl-ACPmalonyl-[acyl-carrier-protein] C-acyltransferase (decarboxylating) (3OAS8M9), EC 2.3.1.41
   8-methyl-nonanoyl-ACP + proton + Malonyl-[acyl-carrier protein] -> 10-methyl-3-oxo-undecanoyl-ACP + acyl carrier protein + Carbon dioxide  (cytosol)
   Genes: (SAG0100_RS120300 or SAG0100_RS115190) and SAG0100_RS120275
   MetaNetX MNXR47571

60. 10-methyl-3-oxo-undecanoyl-ACPNADP+ oxidoreductase (3OAR10M11), EC 1.1.1.100
   10-methyl-3-oxo-undecanoyl-ACP + proton + Nicotinamide adenine dinucleotide phosphate - reduced <-> 10-methyl-3-hydroxy-undecanoyl-ACP + Nicotinamide adenine dinucleotide phosphate  (cytosol)
   Genes: SAG0100_RS115225 or SAG0100_RS120295
   MetaNetX MNXR27696

61. 3-hydroxyacyl-CoA dehydratase (3-hydroxyisobutyryl-CoA) (ECOAH12), EC 4.2.1.17
   2-Methylprop-2-enoyl-CoA + Water -> (S)-3-Hydroxyisobutyryl-CoA  (cytosol)
   Genes: WP_000667365.1
   MetaNetX MNXR32870

62. 2-Methylprop-2-enoyl-CoA (2-Methylbut-2-enoyl-CoA) (ECOAH9), EC 4.2.1.17
   2-methylcrotonoyl-CoA(4-) + Water <-> (2S,3S)-3-hydroxy-2-methylbutanoyl-CoA(4-)  (cytosol)
   Genes: WP_000667365.1
   MetaNetX MNXR1873

63. 3-hydroxyacyl-CoA dehydrogenase (2-Methylacetoacetyl-CoA) (HACD9), EC 1.1.1.35
   (2S,3S)-3-hydroxy-2-methylbutanoyl-CoA(4-) + Nicotinamide adenine dinucleotide <-> 2-methylacetoacetyl-CoA(4-) + proton + Nicotinamide adenine dinucleotide - reduced  (cytosol)
   Genes: (unknown gene and SAG0100_RS113190) or SAG0100_RS113190
   MetaNetX MNXR2909

64. Fatty-Acid- Coenzyme A Ligase (Tetradecanoate) (FACOAL140i), EC 6.2.1.3
   ATP + Coenzyme A + tetradecanoate (n-C14:0) -> AMP + Diphosphate + Tetradecanoyl-CoA (n-C14:0CoA)  (cytosol)
   Genes: SAG0100_RS118480 or WP_000894043.1

65. C160 Fatty Acid Activation (FACOAL160i), EC 6.2.1.3
   ATP + Coenzyme A + Hexadecanoate (n-C16:0) -> AMP + Palmitoyl-CoA (n-C16:0CoA) + Diphosphate  (cytosol)
   Genes: WP_000894043.1 or SAG0100_RS118480

66. Fatty-Acid- Coenzyme A Ligase (Hexadecenoate) (FACOAL161)
   ATP + Coenzyme A + Hexadecenoate (n-C16:1) <-> AMP + Hexadecenoyl-CoA (n-C16:1CoA) + Diphosphate  (cytosol)
   Genes: WP_000894043.1 or SAG0100_RS118480
   MetaNetX MNXR99156

67. C180 Fatty Acid Activation (FACOAL180i), EC 6.2.1.3
   ATP + Coenzyme A + octadecanoate (n-C18:0) -> AMP + Diphosphate + Stearoyl-CoA (n-C18:0CoA)  (cytosol)
   Genes: WP_000894043.1 or SAG0100_RS118480

68. C181 Fatty Acid Activation (FACOAL181i), EC 6.2.1.3
   ATP + Coenzyme A + octadecenoate (n-C18:1) -> AMP + Octadecenoyl-CoA (n-C18:1CoA) + Diphosphate  (cytosol)
   Genes: SAG0100_RS118480 or WP_000894043.1

69. fatty-acid--CoA ligase (ANTEISO15) (FACOALAI15), EC 6.2.1.3
   ATP + Coenzyme A + Fatty acid (Anteiso-C15:0) <-> fa4coa,Anteiso-C15:0 CoA Anteisopentadecanoyl-CoA + AMP + Diphosphate  (cytosol)
   Genes: SAG0100_RS118480 or WP_000894043.1
   MetaNetX MNXR27602

70. fatty-acid--CoA ligase (ANTEISO17) (FACOALAI17), EC 6.2.1.3
   ATP + Coenzyme A + Fatty acid (Anteiso-C17:0) <-> fa12coa,Anteiso-C17:0 CoA Anteisoheptadecanoyl-CoA + AMP + Diphosphate  (cytosol)
   Genes: SAG0100_RS118480 or WP_000894043.1
   MetaNetX MNXR27605

71. fatty-acid--CoA ligase (ISO14) (FACOALI14), EC 6.2.1.3
   ATP + Coenzyme A + Fatty acid (Iso-C14:0) <-> AMP + fa1coa,Iso-C14:0 CoA Isotetradecanoyl-CoA + Diphosphate  (cytosol)
   Genes: SAG0100_RS118480 or WP_000894043.1
   MetaNetX MNXR27601

72. fatty-acid--CoA ligase (ISO15) (FACOALI15), EC 6.2.1.3
   ATP + Coenzyme A + Fatty acid (Iso-C15:0) <-> AMP + fa3coa,Iso-C15:0 CoA Isopentadecanoyl-CoA + Diphosphate  (cytosol)
   Genes: SAG0100_RS118480 or WP_000894043.1
   MetaNetX MNXR27603

73. fatty-acid--CoA ligase (ISO16) (FACOALI16), EC 6.2.1.3
   ATP + Coenzyme A + Fatty acid (iso-C16:0) <-> AMP + fa6coa,Iso-C16:0 CoA Isohexadecanoyl-CoA + Diphosphate  (cytosol)
   Genes: WP_000894043.1 or SAG0100_RS118480
   MetaNetX MNXR27604

74. fatty-acid--CoA ligase (ISO17) (FACOALI17), EC 6.2.1.3
   ATP + Coenzyme A + Fatty acid (Iso-C17:0) <-> AMP + fa11coa, Iso-C17:0 CoA Isoheptadecanoyl-CoA + Diphosphate  (cytosol)
   Genes: SAG0100_RS118480 or WP_000894043.1
   MetaNetX MNXR27606

75. 3-hydroxyacyl-CoA dehydrogenase (acetoacetyl-CoA) (HACD1), EC 1.1.1.35
   Acetoacetyl-CoA + proton + Nicotinamide adenine dinucleotide - reduced <-> (S)-3-hydroxybutanoyl-CoA(4-) + Nicotinamide adenine dinucleotide  (cytosol)
   Genes: (unknown gene and SAG0100_RS113190) or SAG0100_RS113190
   MetaNetX MNXR2899

76. 3-hydroxyacyl-CoA dehydratase (3-hydroxybutanoyl-CoA) (ECOAH1), EC 4.2.1.17
   (S)-3-hydroxybutanoyl-CoA(4-) <-> crotonoyl-CoA(4-) + Water  (cytosol)
   Genes: WP_000667365.1
   MetaNetX MNXR1863

77. 3-hydroxyacyl-CoA dehydrogenase (3-oxohexanoyl-CoA) (HACD2), EC 1.1.1.35
   3-Oxohexanoyl-CoA + proton + Nicotinamide adenine dinucleotide - reduced <-> (S)-3-Hydroxyhexanoyl-CoA + Nicotinamide adenine dinucleotide  (cytosol)
   Genes: (unknown gene and SAG0100_RS113190) or SAG0100_RS113190
   MetaNetX MNXR2901

78. 3-hydroxyacyl-CoA dehydrogenase (3-oxooctanoyl-CoA) (HACD3), EC 1.1.1.35
   3-Oxooctanoyl-CoA + proton + Nicotinamide adenine dinucleotide - reduced <-> (S)-3-Hydroxyoctanoyl-CoA + Nicotinamide adenine dinucleotide  (cytosol)
   Genes: (unknown gene and SAG0100_RS113190) or SAG0100_RS113190
   MetaNetX MNXR2902

79. 3-hydroxyacyl-CoA dehydratase (3-hydroxyoctanoyl-CoA) (ECOAH3), EC 4.2.1.17
   (S)-3-Hydroxyoctanoyl-CoA <-> Water + trans-Oct-2-enoyl-CoA  (cytosol)
   Genes: WP_000667365.1
   MetaNetX MNXR1867

80. 3-hydroxyacyl-CoA dehydrogenase (3-oxodecanoyl-CoA) (HACD4), EC 1.1.1.35
   3-Oxodecanoyl-CoA + proton + Nicotinamide adenine dinucleotide - reduced <-> (S)-3-Hydroxydecanoyl-CoA + Nicotinamide adenine dinucleotide  (cytosol)
   Genes: (SAG0100_RS113190 and unknown gene) or SAG0100_RS113190
   MetaNetX MNXR2903

81. 3-hydroxyacyl-CoA dehydratase (3-hydroxydecanoyl-CoA) (ECOAH4), EC 4.2.1.17
   (S)-3-Hydroxydecanoyl-CoA <-> trans-Dec-2-enoyl-CoA + Water  (cytosol)
   Genes: WP_000667365.1
   MetaNetX MNXR1868

82. 3-hydroxyacyl-CoA dehydrogenase (3-oxododecanoyl-CoA) (HACD5), EC 1.1.1.35
   3-Oxododecanoyl-CoA + proton + Nicotinamide adenine dinucleotide - reduced <-> (S)-3-Hydroxydodecanoyl-CoA + Nicotinamide adenine dinucleotide  (cytosol)
   Genes: (unknown gene and SAG0100_RS113190) or SAG0100_RS113190
   MetaNetX MNXR2904

83. 3-hydroxyacyl-CoA dehydratase (3-hydroxydodecanoyl-CoA) (ECOAH5), EC 4.2.1.17
   (S)-3-Hydroxydodecanoyl-CoA <-> trans-Dodec-2-enoyl-CoA + Water  (cytosol)
   Genes: WP_000667365.1
   MetaNetX MNXR1869

84. 3-hydroxyacyl-CoA dehydrogenase (3-oxotetradecanoyl-CoA) (HACD6), EC 1.1.1.35
   3-Oxotetradecanoyl-CoA + proton + Nicotinamide adenine dinucleotide - reduced <-> (S)-3-Hydroxytetradecanoyl-CoA + Nicotinamide adenine dinucleotide  (cytosol)
   Genes: (SAG0100_RS113190 and unknown gene) or SAG0100_RS113190
   MetaNetX MNXR2905

85. 3-hydroxyacyl-CoA dehydratase (3-hydroxytetradecanoyl-CoA) (ECOAH6), EC 4.2.1.17
   (S)-3-Hydroxytetradecanoyl-CoA <-> Water + trans-Tetradec-2-enoyl-CoA  (cytosol)
   Genes: WP_000667365.1
   MetaNetX MNXR1870

86. 3-hydroxyacyl-CoA dehydrogenase (3-oxohexadecanoyl-CoA) (HACD7), EC 1.1.1.35
   3-oxopalmitoyl-CoA(4-) + proton + Nicotinamide adenine dinucleotide - reduced <-> (S)-3-Hydroxyhexadecanoyl-CoA + Nicotinamide adenine dinucleotide  (cytosol)
   Genes: (SAG0100_RS113190 and unknown gene) or SAG0100_RS113190
   MetaNetX MNXR2906

87. 3-hydroxyacyl-CoA dehydratase (3-hydroxyhexadecanoyl-CoA) (ECOAH7), EC 4.2.1.17
   (S)-3-Hydroxyhexadecanoyl-CoA <-> Water + trans-Hexadec-2-enoyl-CoA  (cytosol)
   Genes: WP_000667365.1
   MetaNetX MNXR1871

88. 3-hydroxyadipyl-CoA dehydrogenase (NADH) (HADPCOADH3), EC 1.1.1.35
   (3S)-3-Hydroxyadipyl-CoA + Nicotinamide adenine dinucleotide -> proton + Nicotinamide adenine dinucleotide - reduced + 3-Oxoadipyl-CoA  (cytosol)
   Genes: (unknown gene and SAG0100_RS113190) or SAG0100_RS113190
   MetaNetX MNXR60328

89. beta-ketoacyl-ACP synthase (KAS14), EC 2.3.1.41
   Acetyl-ACP + proton + Malonyl-[acyl-carrier protein] -> acyl carrier protein + Acetoacetyl-ACP + Carbon dioxide  (cytosol)
   Genes: (SAG0100_RS120300 or SAG0100_RS115190) and SAG0100_RS120275
   MetaNetX MNXR83172

90. 3-oxoacyl-[acyl-carrier-protein] reductase (n-C4:0) (3OAR40), EC 1.1.1.100
   Acetoacetyl-ACP + proton + Nicotinamide adenine dinucleotide phosphate - reduced <-> (3R)-3-Hydroxyacyl-[acyl-carrier protein] + Nicotinamide adenine dinucleotide phosphate  (cytosol)
   Genes: SAG0100_RS115225 or SAG0100_RS120295
   MetaNetX MNXR74285

91. 3-hydroxyacyl-[acyl-carrier-protein] dehydratase (n-C4:0) (3HAD40), EC 4.2.1.59
   (3R)-3-Hydroxyacyl-[acyl-carrier protein] -> But-2-enoyl-[acyl-carrier protein] + Water  (cytosol)
   MetaNetX MNXR71008

92. enoyl-[acyl-carrier-protein] reductase (NADH) (n-C4:0) (EAR40x), EC 1.3.1.9
   But-2-enoyl-[acyl-carrier protein] + proton + Nicotinamide adenine dinucleotide - reduced -> Butyryl-ACP (n-C4:0ACP) + Nicotinamide adenine dinucleotide  (cytosol)

93. 3-oxoacyl-[acyl-carrier-protein] synthase (n-C6:0) (3OAS60), EC 2.3.1.41
   Butyryl-ACP (n-C4:0ACP) + proton + Malonyl-[acyl-carrier protein] -> 3-Oxohexanoyl-[acyl-carrier protein] + acyl carrier protein + Carbon dioxide  (cytosol)
   Genes: SAG0100_RS120275 and (SAG0100_RS120300 or SAG0100_RS115190)
   MetaNetX MNXR81385

94. 3-oxoacyl-[acyl-carrier-protein] reductase (n-C6:0) (3OAR60), EC 1.1.1.100
   3-Oxohexanoyl-[acyl-carrier protein] + proton + Nicotinamide adenine dinucleotide phosphate - reduced <-> (R)-3-Hydroxyhexanoyl-[acyl-carrier protein] + Nicotinamide adenine dinucleotide phosphate  (cytosol)
   Genes: SAG0100_RS115225 or SAG0100_RS120295
   MetaNetX MNXR68190

95. 3-hydroxyacyl-[acyl-carrier-protein] dehydratase (n-C6:0) (3HAD60), EC 4.2.1.59
   (R)-3-Hydroxyhexanoyl-[acyl-carrier protein] -> Water + trans-Hex-2-enoyl-[acyl-carrier protein]  (cytosol)
   MetaNetX MNXR68177

96. enoyl-[acyl-carrier-protein] reductase (NADH) (n-C6:0) (EAR60x), EC 1.3.1.9
   proton + Nicotinamide adenine dinucleotide - reduced + trans-Hex-2-enoyl-[acyl-carrier protein] -> Hexanoyl-ACP (n-C6:0ACP) + Nicotinamide adenine dinucleotide  (cytosol)
   MetaNetX MNXR68780

97. 3-oxoacyl-[acyl-carrier-protein] synthase (n-C8:0) (3OAS80), EC 2.3.1.41
   proton + Hexanoyl-ACP (n-C6:0ACP) + Malonyl-[acyl-carrier protein] -> 3-Oxooctanoyl-[acyl-carrier protein] + acyl carrier protein + Carbon dioxide  (cytosol)
   Genes: (SAG0100_RS115190 or SAG0100_RS120300) and SAG0100_RS120275
   MetaNetX MNXR81386

98. 3-oxoacyl-[acyl-carrier-protein] reductase (n-C8:0) (3OAR80), EC 1.1.1.100
   3-Oxooctanoyl-[acyl-carrier protein] + proton + Nicotinamide adenine dinucleotide phosphate - reduced <-> (R)-3-Hydroxyoctanoyl-[acyl-carrier protein] + Nicotinamide adenine dinucleotide phosphate  (cytosol)
   Genes: SAG0100_RS115225 or SAG0100_RS120295
   MetaNetX MNXR68191

99. 3-hydroxyacyl-[acyl-carrier-protein] dehydratase (n-C8:0) (3HAD80), EC 4.2.1.59
   (R)-3-Hydroxyoctanoyl-[acyl-carrier protein] -> Water + trans-Oct-2-enoyl-[acyl-carrier protein]  (cytosol)
   MetaNetX MNXR68178

100. enoyl-[acyl-carrier-protein] reductase (NADH) (n-C8:0) (EAR80x), EC 1.3.1.9
   proton + Nicotinamide adenine dinucleotide - reduced + trans-Oct-2-enoyl-[acyl-carrier protein] -> Nicotinamide adenine dinucleotide + Octanoyl-ACP (n-C8:0ACP)  (cytosol)
   MetaNetX MNXR68782

101. 3-oxoacyl-[acyl-carrier-protein] synthase (n-C10:0) (3OAS100), EC 2.3.1.41
   proton + Malonyl-[acyl-carrier protein] + Octanoyl-ACP (n-C8:0ACP) -> 3-Oxodecanoyl-[acyl-carrier protein] + acyl carrier protein + Carbon dioxide  (cytosol)
   Genes: (SAG0100_RS115190 or SAG0100_RS120300) and SAG0100_RS120275
   MetaNetX MNXR81380

102. 3-oxoacyl-[acyl-carrier-protein] reductase (n-C10:0) (3OAR100), EC 1.1.1.100
   3-Oxodecanoyl-[acyl-carrier protein] + proton + Nicotinamide adenine dinucleotide phosphate - reduced <-> (R)-3-Hydroxydecanoyl-[acyl-carrier protein] + Nicotinamide adenine dinucleotide phosphate  (cytosol)
   Genes: SAG0100_RS115225 or SAG0100_RS120295
   MetaNetX MNXR68183

103. 3-hydroxyacyl-[acyl-carrier-protein] dehydratase (n-C10:0) (3HAD100), EC 4.2.1.59
   (R)-3-Hydroxydecanoyl-[acyl-carrier protein] -> Water + trans-Dec-2-enoyl-[acyl-carrier protein]  (cytosol)
   MetaNetX MNXR68167

104. enoyl-[acyl-carrier-protein] reductase (NADH) (n-C10:0) (EAR100x), EC 1.3.1.9
   proton + Nicotinamide adenine dinucleotide - reduced + trans-Dec-2-enoyl-[acyl-carrier protein] -> Decanoyl-ACP (n-C10:0ACP) + Nicotinamide adenine dinucleotide  (cytosol)
   MetaNetX MNXR68768

105. 3-oxoacyl-[acyl-carrier-protein] synthase (n-C12:0) (3OAS120), EC 2.3.1.41
   Decanoyl-ACP (n-C10:0ACP) + proton + Malonyl-[acyl-carrier protein] -> 3-Oxododecanoyl-[acyl-carrier protein] + acyl carrier protein + Carbon dioxide  (cytosol)
   Genes: (SAG0100_RS115190 or SAG0100_RS120300) and SAG0100_RS120275
   MetaNetX MNXR81381

106. 3-oxoacyl-[acyl-carrier-protein] reductase (n-C12:0) (3OAR120), EC 1.1.1.100
   3-Oxododecanoyl-[acyl-carrier protein] + proton + Nicotinamide adenine dinucleotide phosphate - reduced <-> (R)-3-Hydroxydodecanoyl-[acyl-carrier protein] + Nicotinamide adenine dinucleotide phosphate  (cytosol)
   Genes: SAG0100_RS115225 or SAG0100_RS120295
   MetaNetX MNXR68184

107. 3-hydroxyacyl-[acyl-carrier-protein] dehydratase (n-C12:0) (3HAD120), EC 4.2.1.59
   (R)-3-Hydroxydodecanoyl-[acyl-carrier protein] -> Water + trans-Dodec-2-enoyl-[acyl-carrier protein]  (cytosol)
   MetaNetX MNXR68168

108. enoyl-[acyl-carrier-protein] reductase (NADH) (n-C12:0) (EAR120x), EC 1.3.1.9
   proton + Nicotinamide adenine dinucleotide - reduced + trans-Dodec-2-enoyl-[acyl-carrier protein] -> Dodecanoyl-ACP (n-C12:0ACP) + Nicotinamide adenine dinucleotide  (cytosol)
   MetaNetX MNXR68770

109. 3-oxoacyl-[acyl-carrier-protein] synthase (n-C14:0) (3OAS140), EC 2.3.1.41
   Dodecanoyl-ACP (n-C12:0ACP) + proton + Malonyl-[acyl-carrier protein] -> 3-Oxotetradecanoyl-[acyl-carrier protein] + acyl carrier protein + Carbon dioxide  (cytosol)
   Genes: (SAG0100_RS115190 or SAG0100_RS120300) and SAG0100_RS120275
   MetaNetX MNXR81382

110. 3-oxoacyl-[acyl-carrier-protein] reductase (n-C14:0) (3OAR140), EC 1.1.1.100
   3-Oxotetradecanoyl-[acyl-carrier protein] + proton + Nicotinamide adenine dinucleotide phosphate - reduced <-> (R)-3-Hydroxytetradecanoyl-[acyl-carrier protein] + Nicotinamide adenine dinucleotide phosphate  (cytosol)
   Genes: SAG0100_RS115225 or SAG0100_RS120295
   MetaNetX MNXR68185

111. 3-hydroxyacyl-[acyl-carrier-protein] dehydratase (n-C14:0) (3HAD140), EC 4.2.1.59
   (R)-3-Hydroxytetradecanoyl-[acyl-carrier protein] -> Water + trans-Tetradec-2-enoyl-[acyl-carrier protein]  (cytosol)
   MetaNetX MNXR68170

112. enoyl-[acyl-carrier-protein] reductase (NADH) (n-C14:0) (EAR140x), EC 1.3.1.9
   proton + Nicotinamide adenine dinucleotide - reduced + trans-Tetradec-2-enoyl-[acyl-carrier protein] -> Myristoyl-ACP (n-C14:0ACP) + Nicotinamide adenine dinucleotide  (cytosol)
   MetaNetX MNXR68773

113. 3-oxoacyl-[acyl-carrier-protein] synthase (n-C16:0) (3OAS160), EC 2.3.1.41
   proton + Malonyl-[acyl-carrier protein] + Myristoyl-ACP (n-C14:0ACP) -> 3-Oxohexadecanoyl-[acyl-carrier protein] + acyl carrier protein + Carbon dioxide  (cytosol)
   Genes: (SAG0100_RS120300 or SAG0100_RS115190) and SAG0100_RS120275
   MetaNetX MNXR81383

114. 3-oxoacyl-[acyl-carrier-protein] reductase (n-C16:0) (3OAR160), EC 1.1.1.100
   3-Oxohexadecanoyl-[acyl-carrier protein] + proton + Nicotinamide adenine dinucleotide phosphate - reduced <-> R-3-hydroxypalmitoyl-[acyl-carrier protein] + Nicotinamide adenine dinucleotide phosphate  (cytosol)
   Genes: SAG0100_RS115225 or SAG0100_RS120295
   MetaNetX MNXR68186

115. 3-hydroxyacyl-[acyl-carrier-protein] dehydratase (n-C16:0) (3HAD160), EC 4.2.1.59
   R-3-hydroxypalmitoyl-[acyl-carrier protein] -> Water + trans-Hexadec-2-enoyl-[acyl-carrier protein]  (cytosol)
   MetaNetX MNXR68172

116. enoyl-[acyl-carrier-protein] reductase (NADH) (n-C16:0) (EAR160x), EC 1.3.1.9
   proton + Nicotinamide adenine dinucleotide - reduced + trans-Hexadec-2-enoyl-[acyl-carrier protein] -> Nicotinamide adenine dinucleotide + Palmitoyl-ACP (n-C16:0ACP)  (cytosol)
   MetaNetX MNXR74372

117. 3-oxoacyl-[acyl-carrier-protein] synthase (n-C18:0) (3OAS180), EC 2.3.1.41
   proton + Malonyl-[acyl-carrier protein] + Palmitoyl-ACP (n-C16:0ACP) -> 3-Oxooctadecanoyl-[acyl-carrier protein] + acyl carrier protein + Carbon dioxide  (cytosol)
   Genes: SAG0100_RS120275 and (SAG0100_RS115190 or SAG0100_RS120300)
   MetaNetX MNXR79893

118. 3-oxoacyl-[acyl-carrier-protein] reductase (n-C18:0) (3OAR180), EC 1.1.1.100
   3-Oxooctadecanoyl-[acyl-carrier protein] + proton + Nicotinamide adenine dinucleotide phosphate - reduced <-> (R)-3-Hydroxyoctadecanoyl-[acyl-carrier protein] + Nicotinamide adenine dinucleotide phosphate  (cytosol)
   Genes: SAG0100_RS115225 or SAG0100_RS120295
   MetaNetX MNXR27735

119. 3-hydroxyacyl-[acyl-carrier-protein] dehydratase (n-C18:0) (3HAD180), EC 4.2.1.59
   (R)-3-Hydroxyoctadecanoyl-[acyl-carrier protein] -> Water + trans-octadec-2-enoyl-[acyl-carrier protein]  (cytosol)
   MetaNetX MNXR27736

120. enoyl-[acyl-carrier-protein] reductase (NADH) (n-C18:0) (EAR180x), EC 1.3.1.9
   proton + Nicotinamide adenine dinucleotide - reduced + trans-octadec-2-enoyl-[acyl-carrier protein] -> Nicotinamide adenine dinucleotide + Octadecanoyl-ACP (n-C18:0ACP)  (cytosol)
   MetaNetX MNXR27738